Lactobacillus camelliae DSM 22697 = JCM 13995 (Tjmoutinho/Lactobacillus): Methane metabolism
Organism: Lacticaseibacillus camelliae DSM 22697 = JCM 13995
4 reactions and 6 genes.
The model file names no subsystems; reactions are grouped by the subsystem or pathway that their identifiers have in BiGG, VMH, KEGG or MetaCyc, so a group may be only a fragment of its pathway.

1. (2R)-O-phospho-3-sulfolactate sulfo-lyase (rxn07307_c), EC 4.4.1.19
   Phosphoenolpyruvate + Sulfite -> (2R)-Phosphosulfolactate  (cytosol)
   Genes: 1423730_._3_._peg_._1726

2. D-arabino-hex-3-ulose-6-phosphate isomerase (rxn03644_c), EC 5.3.1.27
   D-arabino-6-Phospho-hex-3-ulose <-> D-fructose-6-phosphate  (cytosol)
   Genes: 1423730_._3_._peg_._1913 or 1423730_._3_._peg_._1914

3. ATP:D-fructose-6-phosphate 1-phosphotransferase (rxn00545_c), EC 2.7.1.11
   ATP + D-fructose-6-phosphate <-> ADP + H+ + D-fructose-1,6-bisphosphate  (cytosol)
   Genes: 1423730_._3_._peg_._439 or 1423730_._3_._peg_._1135

4. D-fructose-1,6-bisphosphate D-glyceraldehyde-3-phosphate-lyase (glycerone-phosphate-forming) (rxn00786_c), EC 4.1.2.13
   D-fructose-1,6-bisphosphate <-> Glycerone-phosphate + Glyceraldehyde3-phosphate  (cytosol)
   Genes: 1423730_._3_._peg_._2994